Phenylalanine, tyrosine and tryptophan biosynthesis in Lentilactobacillus parabuchneri
Subsystem of Lactobacillus parabuchneri strain FAM23279 (Tjmoutinho/Lactobacillus), a genome-scale metabolic model of Lentilactobacillus parabuchneri. It holds 15 reactions and 15 genes.
The model file names no subsystems; reactions are grouped by the subsystem or pathway that their identifiers have in BiGG, VMH, KEGG or MetaCyc, so a group may be only a fragment of its pathway.

reaction | equation | compartment | EC | gene rule | PMID
rxn01739_c: ATP:shikimate 3-phosphotransferase | ATP + Shikimate <=> ADP + H+ + 3-phosphoshikimate | cytosol | 2.7.1.71 | 152331_._31_._peg_._727 | -
rxn02476_c: Phosphoenolpyruvate:3-phosphoshikimate 5-O-(1-carboxyvinyl)-transferase | Phosphoenolpyruvate + 3-phosphoshikimate => Phosphate + 5-O--1-Carboxyvinyl-3-phosphoshikimate | cytosol | 2.5.1.19 | - | -
rxn01255_c: 5-O-(1-Carboxyvinyl)-3-phosphoshikimate phosphate-lyase (chorismate-forming) | 5-O--1-Carboxyvinyl-3-phosphoshikimate => Phosphate + Chorismate | cytosol | 4.2.3.5 | 152331_._31_._peg_._730 | -
rxn00727_c: Chorismate pyruvate-lyase (amino-accepting) | L-Glutamine + Chorismate => Pyruvate + L-Glutamate + H+ + Anthranilate | cytosol | 4.1.3.27 | 152331_._31_._peg_._965 and 152331_._31_._peg_._966 | -
rxn00791_c: N-(5-Phospho-D-ribosyl)anthranilate:pyrophosphate phosphoribosyl-transferase | Anthranilate + PRPP => PPi + H+ + N-5-phosphoribosyl-anthranilate | cytosol | 2.4.2.18 | 152331_._31_._peg_._1116 | -
rxn02508_c: N-(5-Phospho-beta-D-ribosyl)anthranilate ketol-isomerase | N-5-phosphoribosyl-anthranilate <=> 1-(2-carboxyphenylamino)-1-deoxyribulose 5-phosphate | cytosol | 5.3.1.24 | 152331_._31_._peg_._1114 | -
rxn02507_c: 1-(2-Carboxyphenylamino)-1-deoxy-D-ribulose-5-phosphate carboxy-lyase(cyclizing) | H+ + 1-(2-carboxyphenylamino)-1-deoxyribulose 5-phosphate => H2O + CO2 + Indoleglycerol phosphate | cytosol | 4.1.1.48 | 152331_._31_._peg_._1115 | -
rxn01682_c: (1S,2R)-1-C-(indol-3-yl)glycerol 3-phosphate D-glyceraldehyde-3-phosphate-lyase | Indoleglycerol phosphate <=> Glyceraldehyde3-phosphate + indol | cytosol | 4.1.2.8, 4.2.1.20 | 152331_._31_._peg_._1112 and 152331_._31_._peg_._1113 | -
rxn00474_c: L-serine hydro-lyase (adding indole; L-tryptophan-forming) | L-Serine + indol => H2O + L-Tryptophan | cytosol | 4.2.1.122, 4.2.1.20 | 152331_._31_._peg_._1112 and 152331_._31_._peg_._1113 | -
rxn00726_c: chorismate pyruvate-lyase (amino-accepting; anthranilate-forming) | NH3 + Chorismate => H2O + Pyruvate + H+ + Anthranilate | cytosol | 4.1.3.27 | 152331_._31_._peg_._965 and 152331_._31_._peg_._966 | -
rxn01740_c: Shikimate:NADP+ 3-oxidoreductase | NADP + Shikimate <=> NADPH + H+ + 3-Dehydroshikimate | cytosol | 1.1.1.25, 1.1.1.282 | 152331_._31_._peg_._726 or 152331_._31_._peg_._546 | -
rxn01270_c: L-arogenate:2-oxoglutarate aminotransferase | Oxaloacetate + Pretyrosine <=> L-Aspartate + Prephenate | cytosol | 2.6.1.57, 2.6.1.78 | 152331_._31_._peg_._678 | -
rxn01332_c: Phosphoenolpyruvate:D-erythrose-4-phosphate C-(1-carboxyvinyl)transferase (phosphate hydrolysing, 2-carboxy-2-oxoethyl-forming) | H2O + Phosphoenolpyruvate + D-Erythrose4-phosphate => Phosphate + DAHP | cytosol | 2.5.1.54, 4.1.2.15 | 152331_._31_._peg_._967 | -
rxn02212_c: 2-Dehydro-3-deoxy-D-arabino-heptonate 7-phosphate phosphate-lyase (cyclyzing) | DAHP => Phosphate + 5-Dehydroquinate | cytosol | 4.2.3.4 | 152331_._31_._peg_._968 | -
rxn02213_c: 3-Dehydroquinate hydro-lyase | 5-Dehydroquinate => H2O + 3-Dehydroshikimate | cytosol | 4.2.1.10 | 152331_._31_._peg_._549 | -

Genes: 152331_._31_._peg_._1112, 152331_._31_._peg_._1113, 152331_._31_._peg_._727, 152331_._31_._peg_._968, 152331_._31_._peg_._965, 152331_._31_._peg_._966, 152331_._31_._peg_._726, 152331_._31_._peg_._546, 152331_._31_._peg_._730, 152331_._31_._peg_._678, 152331_._31_._peg_._1114, 152331_._31_._peg_._1116, 152331_._31_._peg_._549, 152331_._31_._peg_._967, 152331_._31_._peg_._1115